One subsystem of AGORA2 Streptococcus pneumoniae GA47210, a genome-scale metabolic model of Streptococcus pneumoniae GA47210, version 2.01: 54 reactions and 25 genes.

1. Adenylate Kinase, EC 2.7.4.3
   AMP + ATP ⇌ 2 ADP  (cytosol)
   Genes: 760830.3.224_17.peg
   Rhea 12976; KEGG R00127; MetaNetX MNXR95450

2. adenylate kinase (Inorganic triphosphate), EC 2.7.4.3
   AMP + triphosphate(5-) ⇌ ADP + Diphosphate  (cytosol)
   Genes: CN24_RS04275
   MetaNetX MNXR480

3. Adentylate Kinase (GTP), EC 2.7.4.10, 2.7.4.4
   AMP + GTP ⇌ ADP + GDP  (cytosol)
   Genes: 760830.3.224_17.peg
   MetaNetX MNXR95452

4. Adenylate Cyclase, EC 4.6.1.1
   ATP → 3,5-cyclic AMP(1-) + Diphosphate  (cytosol)
   Genes: CN24_RS08320 or CN24_RS08320
   Rhea 15392; KEGG R00089; MetaNetX MNXR95444

5. ADPribose Diphosphatase, EC 3.6.1.13
   ADPribose + H2O → AMP + 2 H+ + alpha-D-Ribose 5-phosphate  (cytosol)
   Genes: CN24_RS07720
   MetaNetX MNXR95480

6. 3, 5-Bisphosphate Nucleotidase, EC 3.1.3.7, 3.1.3.97
   H2O + adenosine 3,5-bismonophosphate(4-) → AMP + phosphate  (cytosol)
   Rhea 10043; KEGG R00188; MetaNetX MNXR96321

7. ATPcytidine 5-Phosphotransferase, EC 2.7.1.213, 2.7.1.48
   ATP + Cytidine → ADP + CMP + H+  (cytosol)
   Genes: CN24_RS08875
   Rhea 24677; KEGG R00513; MetaNetX MNXR97041

8. cytidine kinase (GTP), EC 2.7.1.213, 2.7.1.48
   Cytidine + GTP → CMP + GDP + H+  (cytosol)
   Genes: CN24_RS08875
   Rhea 28165; KEGG R00517; MetaNetX MNXR97042

9. Cytidylate Kinase (CMP), EC 2.7.4.14, 2.7.4.25
   ATP + CMP ⇌ ADP + CDP  (cytosol)
   Genes: CN24_RS10620
   Rhea 11603; KEGG R00512; MetaNetX MNXR97047

10. adenylate kinase (CTP)
   AMP + CTP ⇌ ADP + CDP  (cytosol)
   Genes: 760830.3.224_17.peg

11. Nucleoside-Diphosphate Kinase (ATP:CDP), EC 2.7.4.6
   ATP + CDP ⇌ ADP + CTP  (cytosol)
   Genes: CN24_RS12350
   Rhea 25240; KEGG R00570; MetaNetX MNXR101936

12. ribonucleoside-triphosphate reductase (CTP), EC 1.17.4.2
   CTP + Reduced thioredoxin → dCTP + H2O + Oxidized thioredoxin  (cytosol)
   Genes: CN24_RS04140
   KEGG R02022; MetaNetX MNXR104076

13. adenylate kinase (dCTP)
   AMP + dCTP ⇌ ADP + dCDP  (cytosol)
   Genes: 760830.3.224_17.peg

14. Cytidylate Kinase (dCMP), EC 2.7.4.13, 2.7.4.14, 2.7.4.25
   ATP + dCMP ⇌ ADP + dCDP  (cytosol)
   Genes: CN24_RS10620
   Rhea 25097; KEGG R01665; MetaNetX MNXR97053

15. Nucleoside-Diphosphate Kinase (ATP:dCDP), EC 2.7.4.6
   ATP + dCDP ⇌ ADP + dCTP  (cytosol)
   Genes: CN24_RS12350
   Rhea 27681; KEGG R02326; MetaNetX MNXR101939

16. Ribonucleoside-Diphosphate Reductase (CDP), EC 1.17.4.1
   CDP + Reduced thioredoxin → dCDP + H2O + Oxidized thioredoxin  (cytosol)
   Genes: CN24_RS03935 and CN24_RS08740 and CN24_RS08745
   KEGG R02024; MetaNetX MNXR104064

17. Deoxyguanylate Kinase (dGMP:ATP), EC 2.7.4.12, 2.7.4.13, 2.7.4.8
   ATP + dGMP ⇌ ADP + dGDP  (cytosol)
   Genes: CN24_RS11290
   Rhea 12700; KEGG R02090; MetaNetX MNXR97320

18. adenylate kinase (dGTP)
   AMP + dGTP ⇌ ADP + dGDP  (cytosol)
   Genes: 760830.3.224_17.peg

19. Nucleoside-Diphosphate Kinase (ATP:dGDP), EC 2.7.4.6
   ATP + dGDP ⇌ ADP + dGTP  (cytosol)
   Genes: CN24_RS12350
   Rhea 27693; KEGG R01857; MetaNetX MNXR96118

20. Deoxyuridine Kinase (ATP:Deoxyuridine), EC 2.7.1.145, 2.7.1.21
   ATP + Deoxyuridine → ADP + dUMP + H+  (cytosol)
   Genes: CN24_RS08640
   Rhea 28209; KEGG R02099; MetaNetX MNXR97817

21. Thymidylate Synthase, EC 2.1.1.45
   dUMP + 5,10-Methylenetetrahydrofolate → 7,8-Dihydrofolate + dTMP  (cytosol)
   Genes: 760830.3.632_20.peg
   KEGG R02101; MetaNetX MNXR104889

22. DTMP Kinase, EC 2.7.4.12, 2.7.4.13, 2.7.4.9
   ATP + dTMP → ADP + dTDP  (cytosol)
   Genes: CN24_RS07495
   Rhea 13520; KEGG R02094; MetaNetX MNXR97804

23. adenylate kinase (dTTP)
   AMP + dTTP ⇌ ADP + dTDP  (cytosol)
   Genes: 760830.3.224_17.peg

24. Nucleoside-Diphosphate Kinase (ATP:dTDP), EC 2.7.4.6
   ATP + dTDP ⇌ ADP + dTTP  (cytosol)
   Genes: CN24_RS12350
   Rhea 27685; KEGG R02093; MetaNetX MNXR101937

25. Deoxyuridine Phosphorylase, EC 2.4.2.1, 2.4.2.2, 2.4.2.3, 2.4.2.4
   Deoxyuridine + phosphate ⇌ 2-Deoxy-D-ribose 1-phosphate + uracil  (cytosol)
   Genes: (CN24_RS06980 or CN24_RS06960) or CN24_RS07010
   Rhea 22827; KEGG R02484; MetaNetX MNXR97818

26. Nucleoside-Diphosphate Kinase (ATP:GDP), EC 2.7.4.6
   ATP + GDP ⇌ ADP + GTP  (cytosol)
   Genes: CN24_RS12350
   Rhea 27689; KEGG R00330; MetaNetX MNXR96119

27. Nucleoside-Diphosphate Kinase (ATP:UDP), EC 2.7.4.6
   ATP + UDP ⇌ ADP + UTP  (cytosol)
   Genes: 760830.3.1894_16.peg
   Rhea 25101; KEGG R00156; MetaNetX MNXR101935

28. CTP Synthase (NH3), EC 6.3.4.2
   ATP + Ammonium + UTP → ADP + CTP + 2 H+ + phosphate  (cytosol)
   Genes: CN24_RS05435
   Rhea 16600; KEGG R00571; MetaNetX MNXR96944

29. UTPcytidine 5-phosphotransferase, EC 2.7.1.48
   Cytidine + UTP → CMP + H+ + UDP  (cytosol)
   Genes: CN24_RS08875
   MetaNetX MNXR73672

30. ribonucleoside-triphosphate reductase (UTP), EC 1.17.4.2
   Reduced thioredoxin + UTP → dUTP + H2O + Oxidized thioredoxin  (cytosol)
   Genes: CN24_RS04140
   KEGG R02023; MetaNetX MNXR104079

31. adenylate kinase (dUTP)
   AMP + dUTP ⇌ ADP + dUDP  (cytosol)
   Genes: 760830.3.224_17.peg

32. Nucleoside-Diphosphate Kinase (ATP:dUDP), EC 2.7.4.6
   ATP + dUDP ⇌ ADP + dUTP  (cytosol)
   Genes: CN24_RS12350
   Rhea 28585; KEGG R02331; MetaNetX MNXR101938

33. Uridine triphosphate:AMP phosphotransferase, EC 2.7.4.10
   AMP + UTP ⇌ ADP + UDP  (cytosol)
   Genes: 760830.3.224_17.peg
   MetaNetX MNXR73615

34. guanosine-3,5-bis(diphosphate) 3-diphosphatase, EC 3.1.7.2
   H2O + Guanosine 3,5-bis(diphosphate) → GDP + Diphosphate  (cytosol)
   Genes: CN24_RS13015
   MetaNetX MNXR69771

35. Purine-Nucleoside Phosphorylase (Adenosine), EC 2.4.2.1
   Adenosine + phosphate ⇌ Adenine + alpha-D-Ribose 1-phosphate  (cytosol)
   Genes: CN24_RS06980 or CN24_RS06960
   Rhea 27645; KEGG R01561; MetaNetX MNXR103343

36. Purine-Nucleoside Phosphorylase (Xanthosine), EC 2.4.2.-, 2.4.2.1
   phosphate + xanthosine ⇌ alpha-D-Ribose 1-phosphate + Xanthine  (cytosol)
   Genes: CN24_RS06980 or CN24_RS06960
   Rhea 27641; KEGG R02297; MetaNetX MNXR103349

37. Ribonucleoside-Diphosphate Reductase (ADP), EC 1.17.4.1
   ADP + Reduced thioredoxin → dADP + H2O + Oxidized thioredoxin  (cytosol)
   Genes: CN24_RS08745 and CN24_RS08740 and CN24_RS03935
   KEGG R02017; MetaNetX MNXR104060

38. adenylate kinase (dATP)
   AMP + dATP ⇌ ADP + dADP  (cytosol)
   Genes: 760830.3.224_17.peg

39. guanylate kinase (GMPdATP), EC 2.7.4.8
   dATP + GMP ⇌ dADP + GDP  (cytosol)
   Genes: CN24_RS11290
   MetaNetX MNXR69139

40. Nucleoside-Diphosphate Kinase (ATP:dADP), EC 2.7.4.6
   ATP + dADP ⇌ ADP + dATP  (cytosol)
   Genes: CN24_RS12350
   Rhea 27677; KEGG R01137; MetaNetX MNXR101940

41. ATP:AMP Phosphotransferase Ec:2.7.4.11
   ATP + dAMP(2-) ⇌ ADP + dADP  (cytosol)
   Genes: CN24_RS04275
   MetaNetX MNXR68634

42. Ribonucleoside-Diphosphate Reductase (GDP), EC 1.17.4.1
   GDP + Reduced thioredoxin → dGDP + H2O + Oxidized thioredoxin  (cytosol)
   Genes: CN24_RS03935 and CN24_RS08745 and CN24_RS08740
   KEGG R02019; MetaNetX MNXR104062

43. Ribonucleoside-Diphosphate Reductase (UDP), EC 1.17.4.1
   Reduced thioredoxin + UDP → dUDP + H2O + Oxidized thioredoxin  (cytosol)
   Genes: CN24_RS08740 and CN24_RS08745 and CN24_RS03935
   KEGG R02018; MetaNetX MNXR104066

44. ribonucleoside-triphosphate reductase (ATP), EC 1.17.4.2
   ATP + Reduced thioredoxin → dATP + H2O + Oxidized thioredoxin  (cytosol)
   Genes: CN24_RS04140
   KEGG R02014; MetaNetX MNXR104070

45. ribonucleoside-triphosphate reductase (GTP), EC 1.17.4.2
   GTP + Reduced thioredoxin → dGTP + H2O + Oxidized thioredoxin  (cytosol)
   Genes: CN24_RS04140
   KEGG R02020; MetaNetX MNXR104073

46. Thymidine Kinase (ATP:Thymidine), EC 2.7.1.145, 2.7.1.21
   ATP + Thymidine → ADP + dTMP + H+  (cytosol)
   Genes: CN24_RS08640
   KEGG R01567; MetaNetX MNXR104885

47. uridylate kinase (UMP), EC 2.7.4.22
   ATP + UMP → ADP + UDP  (cytosol)

48. Adenylosuccinate Synthase, EC 6.3.4.4
   L-aspartate + GTP + IMP → N6-(1,2-Dicarboxyethyl)-AMP + GDP + 2 H+ + phosphate  (cytosol)
   Genes: 760830.3.4.peg
   Rhea 15756; KEGG R01135; MetaNetX MNXR95495

49. ITPcytidine 5-phosphotransferase, EC 2.7.4.14
   Cytidine + ITP(3-) → CMP + H+ + IDP(3-)  (cytosol)
   Genes: CN24_RS10620
   MetaNetX MNXR73711

50. Nucleoside-Diphosphate Kinase (ATP:IDP), EC 2.7.4.6
   ATP + IDP(3-) ⇌ ADP + ITP(3-)  (cytosol)
   Genes: CN24_RS12350
   Rhea 30350; KEGG R00722; MetaNetX MNXR101941

51. Guanylate Kinase (GMP:ATP), EC 2.7.4.8
   ATP + GMP ⇌ ADP + GDP  (cytosol)
   Genes: CN24_RS11290
   Rhea 20783; KEGG R00332; MetaNetX MNXR100144

52. GMP Reductase, EC 1.7.1.7
   GMP + 2 H+ + NADPH → IMP + NADP+ + Ammonium  (cytosol)
   Genes: 760830.3.1222.peg
   Rhea 17188; KEGG R01134; MetaNetX MNXR100382

53. IMP Dehydrogenase, EC 1.1.1.205
   H2O + IMP + NAD+ → H+ + NADH + Xanthosine 5-phosphate  (cytosol)
   Genes: 760830.3.1401_19.peg
   Rhea 11711; KEGG R01130; MetaNetX MNXR100830

54. GMP Synthase, EC 6.3.5.2
   ATP + L-glutamine + H2O + Xanthosine 5-phosphate → AMP + L-glutamate + GMP + 2 H+ + Diphosphate  (cytosol)
   Genes: 760830.3.2178_17.peg
   Rhea 11683; KEGG R01231; MetaNetX MNXR100384

Genes: 760830.3.224_17.peg, CN24_RS04275, CN24_RS08320, CN24_RS07720, 760830.3.4.peg, CN24_RS05435, CN24_RS08875, CN24_RS10620, CN24_RS11290, CN24_RS07495, CN24_RS08640, CN24_RS06980, CN24_RS06960, CN24_RS07010, 760830.3.1222.peg, 760830.3.2178_17.peg, 760830.3.1401_19.peg, CN24_RS12350, 760830.3.1894_16.peg, CN24_RS13015, CN24_RS08745, CN24_RS08740, CN24_RS03935, CN24_RS04140, 760830.3.632_20.peg

Subsystem: Nucleotide interconversion